Alternate Carbon Metabolism in Actinomyces urogenitalis DSM 15434
Subsystem of EMBL GEMs Actinomyces urogenitalis DSM 15434, a genome-scale metabolic model of Actinomyces urogenitalis DSM 15434. It holds 79 reactions and 62 genes.
The model file names no subsystems; reactions are grouped by the subsystem or pathway that their identifiers have in BiGG, VMH, KEGG or MetaCyc, so a group may be only a fragment of its pathway.

1. S-Propane-1,2-diol facilitated transport
   (S)-Propane-1,2-diol [extracellular space] <-> (S)-Propane-1,2-diol [cytosol]

2. N-acetylmuramate 6-phosphate hydrolase, EC 4.2.1.126
   N-acetylmuramate 6-phosphate + H2O -> N-Acetyl-D-glucosamine 6-phosphate + D-Lactate  (cytosol)

3. N-acetylglucosamine-6-phosphate deacetylase, EC 3.5.1.25
   N-Acetyl-D-glucosamine 6-phosphate + H2O -> Acetate + D-Glucosamine 6-phosphate  (cytosol)
   Genes: WP_006548520.1

4. Glucosamine-6-phosphate deaminase, EC 3.5.99.6
   D-Glucosamine 6-phosphate + H2O -> D-Fructose 6-phosphate + Ammonium  (cytosol)
   Genes: nagB

5. D-fructose 6-phosphate phosphatase
   D-Fructose 6-phosphate + H2O -> D-Fructose + Phosphate  (cytosol)
   Genes: WP_006549705.1

6. Hexokinase (D-fructose:ATP), EC 2.7.1.4
   ATP + D-Fructose -> ADP + D-Fructose 6-phosphate + H+  (cytosol)
   Genes: WP_006548893.1

7. Mannose-6-phosphate isomerase, EC 5.3.1.8
   D-Mannose 6-phosphate <-> D-Fructose 6-phosphate  (cytosol)
   Genes: WP_006548559.1 or manA

8. Xylose isomerase, EC 5.3.1.5
   D-Glucose <-> D-Fructose  (cytosol)
   Genes: WP_024035735.1

9. N-acetylmannosamine 6-phosphate epimerase, EC 5.1.3.9
   N-Acetyl-D-mannosamine 6-phosphate <-> N-Acetyl-D-glucosamine 6-phosphate  (cytosol)
   Genes: WP_034237000.1

10. Alcohol dehydrogenase (glycerol), EC 1.1.1.72
   D-Glyceraldehyde + H+ + Nicotinamide adenine dinucleotide - reduced <-> Glycerol + Nicotinamide adenine dinucleotide  (cytosol)
   Genes: WP_006548479.1

11. Glycerol kinase, EC 2.7.1.30
   ATP + Glycerol -> ADP + Glycerol 3-phosphate + H+  (cytosol)
   Genes: WP_006547785.1 or glpK

12. Glycerol-3-phosphate dehydrogenase (NADP), EC 1.1.1.94
   Glycerol 3-phosphate + Nicotinamide adenine dinucleotide phosphate <-> Dihydroxyacetone phosphate + H+ + Nicotinamide adenine dinucleotide phosphate - reduced  (cytosol)
   Genes: WP_006549458.1

13. Rhamnulose-1-phosphate aldolase, EC 4.1.2.19
   L-Rhamnulose 1-phosphate <-> Dihydroxyacetone phosphate + L-Lactaldehyde  (cytosol)
   Genes: WP_006549392.1

14. Tagatose-bisphosphate aldolase, EC 4.1.2.40
   D-Tagatose 1,6-biphosphate <-> Dihydroxyacetone phosphate + Glyceraldehyde 3-phosphate  (cytosol)

15. Lactaldehyde dehydrogenase, EC 1.2.1.22
   H2O + L-Lactaldehyde + Nicotinamide adenine dinucleotide -> 2 H+ + L-Lactate + Nicotinamide adenine dinucleotide - reduced  (cytosol)
   Genes: WP_006548479.1

16. Glycerol-3-phosphatase, EC 3.1.3.21
   Glycerol 3-phosphate + H2O -> Glycerol + Phosphate  (cytosol)
   Genes: WP_006549705.1

17. N-acetyl-D-mannosamine kinase, EC 2.7.1.60
   N-Acetyl-D-mannosamine + ATP -> N-Acetyl-D-mannosamine 6-phosphate + ADP + H+  (cytosol)
   Genes: CYJ26_RS08005 or WP_081449139.1

18. L-fucose isomerase, EC 5.3.1.3
   D Arabinose <-> D-Ribulose  (cytosol)

19. L-arabinose isomerase, EC 5.3.1.4
   L-Arabinose <-> L-Ribulose  (cytosol)
   Genes: WP_040319678.1

20. L-ribulokinase (L-ribulose), EC 2.7.1.16
   ATP + L-Ribulose -> ADP + H+ + L-Ribulose 5-phosphate  (cytosol)
   Genes: WP_006548781.1

21. L-ribulose-phosphate 4-epimerase, EC 5.1.3.4
   L-Ribulose 5-phosphate <-> D-Xylulose 5-phosphate  (cytosol)
   Genes: CYJ26_RS06110

22. Arginine deiminase, EC 3.5.3.6
   L-Arginine + H2O -> L-Citrulline + Ammonium  (cytosol)
   Genes: WP_006548957.1

23. 6-phospho-beta-glucosidase
   H2O + 6pgg c -> D-Glucose 6-phosphate + D-Glucose  (cytosol)
   Genes: CYJ26_RS02905 or WP_006549389.1

24. Phosphoglucomutase, EC 5.4.2.5
   D-Glucose 1-phosphate <-> D-Glucose 6-phosphate  (cytosol)
   Genes: WP_006547753.1 or CYJ26_RS03885

25. Alpha,alpha-trehalose-phosphate synthase (UDP-forming), EC 2.4.1.15
   D-Glucose 6-phosphate + UDPglucose -> H+ + Alpha,alpha'-Trehalose 6-phosphate + UDP  (cytosol)

26. Trehalose-6-phosphate hydrolase, EC 3.2.1.93
   H2O + Alpha,alpha'-Trehalose 6-phosphate -> D-Glucose 6-phosphate + D-Glucose  (cytosol)
   Genes: WP_006549190.1

27. 3,5-cyclic-nucleotide phosphodiesterase
   H2O + Cyclic diguanosine monophosphate -> H+ + 5-Phosphoguanylyl(3->5)guanosine  (cytosol)
   Genes: CYJ26_RS07640 or CYJ26_RS09065 or CYJ26_RS04120

28. Deoxyribokinase, EC 2.7.1.15
   ATP + Deoxyribose -> 2-Deoxy-D-ribose 5-phosphate + ADP + H+  (cytosol)
   Genes: WP_081449143.1

29. Deoxyribose-phosphate aldolase, EC 4.1.2.4
   2-Deoxy-D-ribose 5-phosphate -> Acetaldehyde + Glyceraldehyde 3-phosphate  (cytosol)
   Genes: WP_006548567.1

30. Beta-fructofuranosidase, EC 3.2.1.26
   H2O + Sucrose 6-phosphate -> D-Fructose + D-Glucose 6-phosphate  (cytosol)
   Genes: WP_006548898.1 or WP_006549723.1

31. Fructose-1-phosphate kinase, EC 2.7.1.56
   ATP + D-Fructose 1-phosphate -> ADP + D-Fructose 1,6-bisphosphate + H+  (cytosol)
   Genes: WP_006548126.1

32. A-galactosidase (melibiose), EC 3.2.1.22
   H2O + Melibiose -> D-Galactose + D-Glucose  (cytosol)
   Genes: WP_006548789.1 or WP_040319858.1

33. Galactokinase, EC 2.7.1.6
   ATP + D-Galactose <-> ADP + Alpha-D-Galactose 1-phosphate + H+  (cytosol)
   Genes: WP_006548557.1 or WP_040319746.1

34. UDPglucose--hexose-1-phosphate uridylyltransferase, EC 2.7.7.12
   Alpha-D-Galactose 1-phosphate + UDPglucose <-> D-Glucose 1-phosphate + UDPgalactose  (cytosol)

35. Maltodextrin phosphorylase (maltopentaose), EC 2.4.1.1
   Maltopentaose + Phosphate <-> D-Glucose 1-phosphate + Maltotetraose  (cytosol)
   Genes: CYJ26_RS08630

36. Maltodextrin phosphorylase (maltohexaose), EC 2.4.1.1
   Maltohexaose + Phosphate <-> D-Glucose 1-phosphate + Maltopentaose  (cytosol)
   Genes: CYJ26_RS08630

37. Maltodextrin phosphorylase (maltoheptaose), EC 2.4.1.1
   Maltoheptaose + Phosphate <-> D-Glucose 1-phosphate + Maltohexaose  (cytosol)
   Genes: CYJ26_RS08630

38. Amylomaltase (maltohexaose), EC 2.4.1.25
   Maltose + Maltohexaose -> D-Glucose + Maltoheptaose  (cytosol)
   Genes: WP_006548609.1

39. Maltodextrin glucosidase (maltoheptaose), EC 3.2.1.20
   H2O + Maltoheptaose -> D-Glucose + Maltohexaose  (cytosol)
   Genes: WP_006548666.1 or WP_006548789.1 or WP_006549190.1

40. Maltodextrin glucosidase (maltohexaose), EC 3.2.1.20
   H2O + Maltohexaose -> D-Glucose + Maltopentaose  (cytosol)
   Genes: WP_006548666.1 or WP_006548789.1 or WP_006549190.1

41. Amylomaltase (maltopentaose), EC 2.4.1.25
   Maltose + Maltopentaose -> D-Glucose + Maltohexaose  (cytosol)
   Genes: WP_006548609.1

42. Maltodextrin glucosidase (maltopentaose), EC 3.2.1.74
   H2O + Maltopentaose -> D-Glucose + Maltotetraose  (cytosol)
   Genes: WP_006548666.1 or WP_006548789.1 or WP_006549190.1

43. Amylomaltase (maltotetraose), EC 2.4.1.25
   Maltose + Maltotetraose -> D-Glucose + Maltopentaose  (cytosol)
   Genes: WP_006548609.1

44. Maltodextrin glucosidase (maltotetraose)
   H2O + Maltotetraose -> D-Glucose + Maltotriose  (cytosol)
   Genes: WP_006548666.1 or WP_006548789.1 or WP_006549190.1

45. Amylomaltase (maltotriose), EC 2.4.1.25
   Maltose + Maltotriose -> D-Glucose + Maltotetraose  (cytosol)
   Genes: WP_006548609.1

46. Maltodextrin glucosidase (maltotriose), EC 3.2.1.20
   H2O + Maltotriose -> D-Glucose + Maltose  (cytosol)
   Genes: WP_006548666.1 or WP_006548789.1 or WP_006549190.1

47. Maltose trehalose isomerase, EC 5.4.99.16
   Trehalose <-> Maltose  (cytosol)
   Genes: WP_006547890.1

48. UDPglucose 4-epimerase, EC 5.1.3.2
   UDPglucose <-> UDPgalactose  (cytosol)
   Genes: WP_006549007.1

49. Galactitol-1-phosphate dehydrogenase, EC 1.1.1.251, 1.1.1.
   Galactitol 1-phosphate + Nicotinamide adenine dinucleotide <-> H+ + Nicotinamide adenine dinucleotide - reduced + D-Tagatose 6-phosphate  (cytosol)

50. Phosphofructokinase, EC 2.7.1.56
   ATP + D-Tagatose 6-phosphate -> ADP + H+ + D-Tagatose 1,6-biphosphate  (cytosol)
   Genes: CYJ26_RS00895

51. Gluconokinase, EC 2.7.1.12
   ATP + D-Gluconate -> 6-Phospho-D-gluconate + ADP + H+  (cytosol)
   Genes: WP_006548225.1

52. Glucuronate isomerase (D-glucuronate), EC 5.3.1.12
   D-Glucuronate <-> D-Fructuronate  (cytosol)

53. Mannonate oxidoreductase, EC 1.1.1.57
   D-Mannonate + Nicotinamide adenine dinucleotide <-> D-Fructuronate + H+ + Nicotinamide adenine dinucleotide - reduced  (cytosol)
   Genes: CYJ26_RS06190

54. Ketoinositol reductase
   Myo-Inositol + Nicotinamide adenine dinucleotide phosphate <-> H+ + Nicotinamide adenine dinucleotide phosphate - reduced + 2-Inosose  (cytosol)
   Genes: WP_006548459.1

55. B-galactosidase, EC 3.2.1.23
   H2O + Lactose -> D-Galactose + D-Glucose  (cytosol)
   Genes: WP_006548316.1 or WP_006548346.1 or WP_048780473.1 or WP_081449221.1

56. B-galactosidase, EC 3.2.1.23
   H2O + Lactose -> D-Galactose + D-Glucose  (periplasm)
   Genes: WP_006548798.1

57. 2-methylcitrate dehydratase, EC 4.2.1.79
   2-Methylcitrate -> Cis-2-Methylaconitate + H2O  (cytosol)

58. 2-methylisocitrate dehydratase, EC 4.2.1.99
   Cis-2-Methylaconitate + H2O <-> Methylisocitrate  (cytosol)
   Genes: acnA

59. Methylmalonyl-CoA decarboxylase, EC 4.1.1.9
   H+ + (S)-Methylmalonyl-CoA -> CO2 + Propanoyl-CoA  (cytosol)

60. Pyruvate synthase
   2-Oxobutanoate + Coenzyme A + Ferredoxin (oxidized form 4:2) <-> CO2 + H+ + Propanoyl-CoA + Ferredoxin (reduced form 4:2)  (cytosol)

61. 3-methyl-2-oxobutanoate dehydrogenase (ferredoxin)
   3-Methyl-2-oxobutanoate + Coenzyme A + Ferredoxin (oxidized form 4:2) <-> CO2 + H+ + Isobutyryl-CoA + Ferredoxin (reduced form 4:2)  (cytosol)

62. Phosphate acetyltransferase, EC 2.3.1.8
   Phosphate + Propanoyl-CoA -> Coenzyme A + Propanoyl phosphate  (cytosol)

63. Propionate kinase, EC 2.7.2.15
   ADP + Propanoyl phosphate <-> ATP + Propionate (n-C3:0)  (cytosol)
   Genes: WP_006548443.1

64. Acetate-CoA ligase (ADP-forming), EC 6.2.1.13
   ATP + Coenzyme A + Propionate (n-C3:0) -> ADP + Phosphate + Propanoyl-CoA  (cytosol)

65. D-mannonate hydrolyase, EC 4.2.1.8
   D-Mannonate -> 2-Dehydro-3-deoxy-D-gluconate + H2O  (cytosol)

66. 2-Oxobutanoate formate lyase, EC 2.3.1.54
   2-Oxobutanoate + Coenzyme A -> Formate + Propanoyl-CoA  (cytosol)
   Genes: pflB or (pflA and pflB)

67. Phosphoglycolate phosphatase, EC 3.1.3.18
   2-Phosphoglycolate + H2O -> Glycolate + Phosphate  (cytosol)
   Genes: WP_050765699.1

68. Phosphomannomutase, EC 5.4.2.8
   D-Mannose 1-phosphate <-> D-Mannose 6-phosphate  (cytosol)
   Genes: glmM or CYJ26_RS03885 or WP_040319526.1

69. Mannose 6-phosphate phosphatase
   H2O + D-Mannose 6-phosphate -> D-Mannose + Phosphate  (cytosol)
   Genes: WP_006549705.1 or WP_006549911.1

70. Hexokinase (D-mannose:ATP), EC 2.7.1.7
   ATP + D-Mannose -> ADP + H+ + D-Mannose 6-phosphate  (cytosol)

71. Phosphopentomutase, EC 5.4.2, 5.4.2.2, 5.4.2.7
   Alpha-D-Ribose 1-phosphate <-> Alpha-D-Ribose 5-phosphate  (cytosol)
   Genes: CYJ26_RS03885

72. Ribose 5-phosphate phosphatase
   H2O + Alpha-D-Ribose 5-phosphate -> Phosphate + D-Ribose  (cytosol)
   Genes: WP_006549705.1

73. Ribokinase, EC 2.7.1.15
   ATP + D-Ribose -> ADP + H+ + Alpha-D-Ribose 5-phosphate  (cytosol)
   Genes: WP_081449143.1

74. L-rhamnose isomerase, EC 5.3.1.14
   L-Rhamnose <-> L-Rhamnulose  (cytosol)
   Genes: WP_006549396.1

75. Rhamnulokinase, EC 2.7.1.5
   ATP + L-Rhamnulose -> ADP + H+ + L-Rhamnulose 1-phosphate  (cytosol)
   Genes: WP_040319857.1

76. Sucrose hydrolyzing enzyme, EC 3.2.1.48
   H2O + Sucrose -> D-Fructose + D-Glucose  (cytosol)
   Genes: WP_006548898.1 or WP_006549190.1 or WP_006549723.1

77. Tartronate semialdehyde reductase, EC 1.1.1.60
   2-Hydroxy-3-oxopropanoate + H+ + Nicotinamide adenine dinucleotide - reduced <-> (R)-Glycerate + Nicotinamide adenine dinucleotide  (cytosol)
   Genes: CYJ26_RS05935

78. Xylose isomerase, EC 5.3.1.5
   D-Xylose <-> D-Xylulose  (cytosol)
   Genes: WP_024035735.1

79. Xylulokinase, EC 2.7.1.17
   ATP + D-Xylulose -> ADP + H+ + D-Xylulose 5-phosphate  (cytosol)
   Genes: WP_006548321.1